De Novo Triacylglycerol Biosynthesis TG(16:1(9Z)/18:2(9Z,12Z)/22:5(7Z,10Z,13Z,16Z,19Z)) (SMP0074333, PW075349)

Organism: Bos taurus
Category: Metabolic

Summary:
A triglyceride (TG, triacylglycerol, TAG, or triacylglyceride) is an ester derived from glycerol and three fatty acids. Triglycerides are the main constituents of body fat in humans and other animals, as well as vegetable fat. They are also present in the blood to enable the bidirectional transference of adipose fat and blood glucose from the liver, and are a major component of human skin oils (Wikipedia). De novo biosynthesis of triglycerides is also known as the phosphatidic acid pathway, and it is mainly associated with the liver and adipose tissue. All membrane-localized enzymes are coloured dark green in the image. First, dihydroxyacetone phosphate (or glycerone phosphate) from glycolysis is used by the cytosolic enzyme glycerol-3-phosphate dehydrogenase [NAD(+)] to synthesize sn-glycerol 3-phosphate. Second, the mitochondrial outer membrane enzyme glycerol-3-phosphate acyltransferase esterifies an acyl-group to the sn-1 position of sn-glycerol 3-phosphate to form 1-acyl-sn-glycerol 3-phosphate (lysophosphatidic acid or LPA). The next three steps are localized to the endoplasmic reticulum membrane. The enzyme 1-acyl-sn-glycerol-3-phosphate acyltransferase converts LPA into phosphatidic acid (1,2-diacyl-sn-glycerol 3-phosphate) by esterifying an acyl-group to the sn-2 position of the glycerol backbone. Next, magnesium-dependent phosphatidate phosphatase catalyzes the conversion of phosphatidic acid into diacylglycerol. Last, the enzyme diacylglycerol O-acyltransferase synthesizes triacylglycerol from diacylglycerol and a fatty acyl-CoA.

Steps:
1. NADH + Dihydroxyacetone phosphate + Hydrogen Ion => NAD + Glycerol 3-phosphate; catalysed by Glycerol-3-phosphate dehydrogenase [NAD(+)], cytoplasmic (GPD1)
2. Palmitoleyl-CoA + Glycerol 3-phosphate => Coenzyme A + LPA(16:1(9Z)/0:0); catalysed by Dihydroxyacetone phosphate acyltransferase (GNPAT)
3. Transport: LPA(16:1(9Z)/0:0) [Mitochondrial Outer Membrane] => LPA(16:1(9Z)/0:0) [Endoplasmic Reticulum Membrane]
4. Linoleoyl-CoA + LPA(16:1(9Z)/0:0) => Coenzyme A + PA(16:1(9Z)/18:2(9Z,12Z)); catalysed by 1-acyl-sn-glycerol-3-phosphate acyltransferase alpha (AGPAT1)
5. PA(16:1(9Z)/18:2(9Z,12Z)) + Water => DG(16:1(9Z)/18:2(9Z,12Z)/0:0) + Phosphate; catalysed by Lipin 1 (LPIN1)
6. Clupanodonoyl-CoA + DG(16:1(9Z)/18:2(9Z,12Z)/0:0) => Coenzyme A + TG(16:1(9Z)/18:2(9Z,12Z)/22:5(7Z,10Z,13Z,16Z,19Z)); catalysed by Diacylglycerol O-acyltransferase 1 (DGAT1)

Linked pathways:
Glycolysis via Dihydroxyacetone phosphate

Proteins:
Glycerol-3-phosphate dehydrogenase [NAD(+)], cytoplasmic (GPD1, Q5EA88); Dihydroxyacetone phosphate acyltransferase (GNPAT, A4IF87); Lipin 1 (LPIN1, E1BPE8); Diacylglycerol O-acyltransferase 1 (DGAT1, Q8MK44); 1-acyl-sn-glycerol-3-phosphate acyltransferase alpha (AGPAT1, Q95JH2)

Metabolites:
Clupanodonoyl-CoA; Coenzyme A; DG(16:1(9Z)/18:2(9Z,12Z)/0:0); Dihydroxyacetone phosphate; Glycerol 3-phosphate; Hydrogen Ion; LPA(16:1(9Z)/0:0); Linoleoyl-CoA; NAD; NADH; PA(16:1(9Z)/18:2(9Z,12Z)); Palmitoleyl-CoA; Phosphate; TG(16:1(9Z)/18:2(9Z,12Z)/22:5(7Z,10Z,13Z,16Z,19Z)); Water